One subsystem of EMBL GEMs Rudanella lutea DSM 19387, a genome-scale metabolic model of Rudanella lutea DSM 19387: 3 reactions and 4 genes.
The model file names no subsystems; reactions are grouped by the subsystem or pathway that their identifiers have in BiGG, VMH, KEGG or MetaCyc, so a group may be only a fragment of its pathway.

1. Adenylate kinase (Inorganic triphosphate), EC 2.7.4.3
   AMP + Inorganic triphosphate <-> ADP + Diphosphate  (cytosol)
   Genes: WP_019989334.1

2. CMP deaminase, EC 3.5.4.12
   CMP + H+ + H2O -> Ammonium + UMP  (cytosol)
   Genes: WP_019986901.1 or WP_019989819.1

3. CTP synthase  NH3, EC 6.3.4.2
   ATP + Ammonium + UTP -> ADP + CTP + 2 H+ + Phosphate  (cytosol)
   Genes: WP_019987731.1

Genes: WP_019989334.1, WP_019986901.1, WP_019989819.1, WP_019987731.1

Subsystem: Nucleotide Metabolism